Arginine and proline metabolism in Clostridium clostridioforme 90B1
Subsystem of AGORA2 Clostridium clostridioforme 90B1, a genome-scale metabolic model of Clostridium clostridioforme 90B1, version 2.01. It holds 28 reactions and 58 genes.

- 1-Pyrroline-4-hydroxy-2-carboxylate + Water + proton <=> 2,5-Dioxopentanoate + Ammonium in the cytosol. 1-Pyrroline-4-hydroxy-2-carboxylate aminohydrolase (decyclizing) (EC 3.5.4.22), encoded by HMPREF1086_RS09510.
- trans-4-hydroxy-L-proline <=> cis-4-Hydroxy-D-proline in the cytosol. trans-4-Hydroxy-L-proline 2-epimerase (EC 5.1.1.8), encoded by WP_002588580.1 or WP_002585905.1 or WP_002586158.1 or WP_002588577.1.
- 5-Aminopentanoate + Lipoate <=> dihydrolipoate + proton + D-proline in the cytosol. 5-Aminopentanoate:lipoate oxidoreductase (cyclizing) (EC 1.4.1.12, 1.21.4.1), encoded by WP_002587582.1.
- 5-Deoxyadenosine + Water => 5-deoxyribose + Adenine in the cytosol. 5-deoxyadenosine nuclosidase, no gene assigned.
- N(2)-acetyl-L-ornithine + 2-Oxoglutarate <=> 2-acetamido-5-oxopentanoate + L-glutamate in the cytosol. acetylornithine transaminase (EC 2.6.1.11), encoded by 999409.3.4818_7.peg.
- 2-Oxoglutarate + Ornithine <=> 5-amino-2-oxopentanoic acid + L-glutamate in the cytosol. 2,5-Diaminopentanoate:2-oxoglutarate aminotransferase, encoded by WP_002586278.1.
- ATP + L-glutamate => ADP + L-Glutamate 5-phosphate in the cytosol. glutamate 5-kinase (EC 2.7.2.11), encoded by 999409.3.1006.peg.
- L-Glutamate 5-phosphate + proton + Nicotinamide adenine dinucleotide phosphate - reduced <=> L-Glutamate 5-semialdehyde + Nicotinamide adenine dinucleotide phosphate + hydrogenphosphate in the cytosol. Glutamate-5-semialdehyde dehydrogenase, reversible (EC 1.2.1.41), encoded by 999409.3.1008.peg.
- N(2)-acetyl-L-ornithine + L-glutamate <=> N-acetyl-L-glutamate(2-) + Ornithine in the cytosol. ornithine transacetylase (EC 2.3.1.35), encoded by 999409.3.129_17.peg or 999409.3.292_17.peg or 999409.3.4331_17.peg or 999409.3.4504_17.peg or 999409.3.4506_17.peg or 999409.3.588_17.peg.
- N-acetyl-L-glutamate(2-) + ATP => N-acetyl-L-gamma-glutamyl phosphate(3-) + ADP in the cytosol. acetylglutamate kinase (EC 2.7.2.8), encoded by 999409.3.4819_2.peg or 999409.3.4820_19_1.peg.
- 4-Aminobutanoate + L-arginine <=> 4-Guanidinobutanoate + Ornithine in the cytosol. L-Arginine:glycine amidinotransferase, encoded by HMPREF1086_RS19540 or WP_002586192.1 or HMPREF1086_RS10005.
- L-arginine + proton => agmatinium(2+) + Carbon dioxide in the cytosol. arginine decarboxylase (EC 4.1.1.19), encoded by HMPREF1086_RS25375.
- agmatinium(2+) + Water => Putrescine + Urea in the cytosol. agmatinase (EC 3.5.3.11), encoded by WP_002586129.1.
- Putrescine + Spermidine <=> trimethylenediaminium + Homospermidine in the cytosol. Spermidine:putrescine 4-aminobutyltransferase, encoded by WP_002585061.1 or WP_002583458.1.
- Water + 2 proton + Urea => Carbon dioxide + 2 Ammonium in the cytosol. urease (EC 3.5.1.5), no gene assigned.
- L-arginine <=> D-arginine in the cytosol. Arginine racemase, encoded by WP_002586636.1.
- ATP + Carbon dioxide + Ammonium => ADP + Carbamoyl phosphate + 2 proton in the cytosol. Carbamate kinase, encoded by HMPREF1086_RS09470 or HMPREF1086_RS00530 or WP_002584669.1 or WP_002586300.1.
- N(2)-acetyl-L-ornithine + Carbamoyl phosphate => N-Acetyl-L-citrulline + hydrogenphosphate in the cytosol. N-acetylornithine carbamoyltransferase (EC 2.1.3.9), encoded by WP_002584369.1 or WP_002588315.1 or WP_002583903.1 or WP_002584370.1 or WP_002583902.1 or WP_002586745.1 or WP_002586100.1 or WP_002586101.1 or HMPREF1086_RS22660 or WP_002586746.1.
- creatinine + Water + proton <=> N-Methylhydantoin + Ammonium in the cytosol. Creatinine iminohydrolase, encoded by HMPREF1086_RS09520.
- 2-Oxoglutarate + erythro-4-hydroxy-L-glutamate(1-) => 4-hydroxy-2-oxoglutarate(2-) + L-glutamate in the cytosol. L-Erythro-4-Hydroxyglutamate:2-Oxoglutarate Aminotransferase (EC 2.6.1.1), encoded by HMPREF1086_RS03275 or WP_002583836.1 or HMPREF1086_RS14905 or HMPREF1086_RS21840 or WP_002588210.1 or HMPREF1086_RS15555 or HMPREF1086_RS06895.
- 4-hydroxy-2-oxoglutarate(2-) <=> glyoxylate + Pyruvate in the cytosol. 2-dehydro-3-deoxy-phosphogluconate aldolase (EC 4.1.2.14), encoded by (HMPREF1086_RS16335 and HMPREF1086_RS16335) or HMPREF1086_RS16335.
- gamma-glutamyl-gamma-butyraldehyde + Water + Nicotinamide adenine dinucleotide phosphate <=> gamma-glutamyl-gamma aminobutyric acid + 2 proton + Nicotinamide adenine dinucleotide phosphate - reduced in the cytosol. gamma-glutamyl-gamma aminobutyric acid dehydrogenase (EC 1.2.1.-), encoded by HMPREF1086_RS18230 or WP_002583313.1.
- gamma-glutamyl-gamma-butyraldehyde + Water + Nicotinamide adenine dinucleotide <=> gamma-glutamyl-gamma aminobutyric acid + 2 proton + Nicotinamide adenine dinucleotide - reduced in the cytosol. Gamma-glutamyl-gamma aminobutyric acid dehydrogenase, NAD (EC 1.2.1.-), encoded by WP_002583313.1 or HMPREF1086_RS18230.
- 5-Methylthioadenosine + Water => 5-Methylthio-D-ribose + Adenine in the cytosol. methylthioadenosine nucleosidase (EC 3.2.2.16), encoded by (HMPREF1086_RS13875 or HMPREF1086_RS18050) and (HMPREF1086_RS13875 or HMPREF1086_RS18050).
- 5-Methylthio-D-ribose + ATP => 5-Methylthio-5-deoxy-D-ribose 1-phosphate + ADP + proton in the cytosol. 5-methylthioribose kinase (EC 2.7.1.100), encoded by HMPREF1086_RS14260 or WP_002585389.1.
- 5-Methylthio-5-deoxy-D-ribose 1-phosphate <=> 5-Methylthio-5-deoxy-D-ribulose 1-phosphate in the cytosol. 5-Methylthioribose-1-Phosphate Isomerase (EC 5.3.1.23), encoded by HMPREF1086_RS14255.
- Nicotinamide adenine dinucleotide phosphate + L-proline <=> 1-Pyrroline-5-carboxylate + 2 proton + Nicotinamide adenine dinucleotide phosphate - reduced in the cytosol. L-ProlineNADP+ 5-oxidoreductase (EC 1.5.1.2), encoded by HMPREF1086_RS10410 or WP_002586115.1.
- Nicotinamide adenine dinucleotide + L-proline => 1-Pyrroline-5-carboxylate + 2 proton + Nicotinamide adenine dinucleotide - reduced in the cytosol. L-ProlineNAD+ 5-Oxidoreductase (EC 1.5.1.2, 1.5.99.8), encoded by WP_002586115.1 or HMPREF1086_RS10410.